# Cardiolipin Biosynthesis CL(a-13:0/i-24:0/i-22:0/i-18:0) (SMP0049099, PW050007)

Organism: Homo sapiens
Category: Disease

## Description
Cardiolipin (CL) is an important component of the inner mitochondrial membrane where it constitutes about 20% of the total lipid composition. It is essential for the optimal function of numerous enzymes that are involved in mitochondrial energy metabolism. (Wikipedia) Cardiolipin biosynthesis occurs mainly in the mitochondria, but there also exists an alternative synthesis route for CDP-diacylglycerol that takes place in the endoplasmic reticulum. This second route may supplement this pathway. All membrane-localized enzymes are coloured dark green in the image. First, dihydroxyacetone phosphate (or glycerone phosphate) from glycolysis is used by the cytosolic enzyme glycerol-3-phosphate dehydrogenase [NAD(+)] to synthesize sn-glycerol 3-phosphate. Second, the mitochondrial outer membrane enzyme glycerol-3-phosphate acyltransferase esterifies an acyl-group to the sn-1 position of sn-glycerol 3-phosphate to form 1-acyl-sn-glycerol 3-phosphate (lysophosphatidic acid or LPA). Third, the enzyme 1-acyl-sn-glycerol-3-phosphate acyltransferase converts LPA into phosphatidic acid (PA or 1,2-diacyl-sn-glycerol 3-phosphate) by esterifying an acyl-group to the sn-2 position of the glycerol backbone. PA is then transferred to the inner mitochondrial membrane to continue cardiolipin synthesis. Fourth, magnesium-dependent phosphatidate cytidylyltransferase catalyzes the conversion of PA into CDP-diacylglycerol. Fifth, CDP-diacylglycerol--glycerol-3-phosphate 3-phosphatidyltransferase synthesizes phosphatidylglycerophosphate (PGP). Sixth, phosphatidylglycerophosphatase and protein-tyrosine phosphatase dephosphorylates PGP to form phosphatidylglycerol (PG). Last, cardiolipin synthase catalyzes the synthesis of cardiolipin by transferring a phosphatidyl group from a second CDP-diacylglycerol to PG. It requires a divalent metal cation cofactor. Newly synthesized cardiolipins undergo remodeling, a process carried out by the enzyme tafazzin. A mutated tafazzin gene disrupts this post-synthetic remodeling and causes Barth syndrome (BTHS), an X-linked human disease (PMID: 16973164). BTHS patients seem to lack acyl specificity and consequently, many potential cardiolipin species can exist (PMID: 16226238).

## Steps
1. NADH + Dihydroxyacetone phosphate + Hydrogen Ion => NAD + Glycerol 3-phosphate; enzyme: Glycerol-3-phosphate dehydrogenase [NAD(+)], cytoplasmic (GPD1)
2. Anteisotridecanoyl-CoA + Glycerol 3-phosphate => Coenzyme A + LPA(a-13:0/0:0); enzyme: Glycerol-3-phosphate acyltransferase 1, mitochondrial (GPAM)
3. Isotetracosanoyl-CoA + LPA(a-13:0/0:0) => Coenzyme A + PA(a-13:0/i-24:0); enzyme: 1-acyl-sn-glycerol-3-phosphate acyltransferase epsilon (AGPAT5)
4. PA(a-13:0/i-24:0) + Cytidine triphosphate => CDP-DG(a-13:0/i-24:0) + Pyrophosphate; enzyme: Phosphatidate cytidylyltransferase 2 (CDS2); EC 2.7.7.41
5. CDP-DG(a-13:0/i-24:0) + Glycerol 3-phosphate => Cytidine monophosphate + PGP(a-13:0/i-24:0); enzyme: CDP-diacylglycerol--glycerol-3-phosphate 3-phosphatidyltransferase, mitochondrial (PGS1); EC 2.7.8.5
6. Water + PGP(a-13:0/i-24:0) => PG(a-13:0/i-24:0) + Phosphate; enzyme: Phosphatidylglycerophosphatase and protein-tyrosine phosphatase 1 (PTPMT1)
7. CDP-DG(i-22:0/i-18:0) + PG(a-13:0/i-24:0) => Cytidine monophosphate + CL(a-13:0/i-24:0/i-22:0/i-18:0); enzyme: Cardiolipin synthase (CRLS1)

## Linked pathways
Glycolysis via Dihydroxyacetone phosphate

## Proteins
Phosphatidate cytidylyltransferase 2 (CDS2, O95674); Cardiolipin synthase (CRLS1, Q9UJA2); CDP-diacylglycerol--glycerol-3-phosphate 3-phosphatidyltransferase, mitochondrial (PGS1, Q32NB8); Glycerol-3-phosphate acyltransferase 1, mitochondrial (GPAM, Q9HCL2); Glycerol-3-phosphate dehydrogenase [NAD(+)], cytoplasmic (GPD1, P21695); Phosphatidylglycerophosphatase and protein-tyrosine phosphatase 1 (PTPMT1, Q8WUK0); 1-acyl-sn-glycerol-3-phosphate acyltransferase epsilon (AGPAT5, Q9NUQ2)

## Metabolites
Anteisotridecanoyl-CoA; CDP-DG(a-13:0/i-24:0); CDP-DG(i-22:0/i-18:0); CL(a-13:0/i-24:0/i-22:0/i-18:0); Coenzyme A; Cytidine monophosphate; Cytidine triphosphate; Dihydroxyacetone phosphate; Glycerol 3-phosphate; Hydrogen Ion; Isotetracosanoyl-CoA; LPA(a-13:0/0:0); NAD; NADH; PA(a-13:0/i-24:0); PG(a-13:0/i-24:0); PGP(a-13:0/i-24:0); Phosphate; Pyrophosphate; Water

## References
PMID 16678169, PMID 21173190, PMID 22409430, PMID 18238778, PMID 16460752, PMID 24549054, PMID 7772607, PMID 14702039, PMID 17974005